One subsystem of GFM_MEintmetabat1091_SEED_model (celawson87/reverseEcology), a genome-scale metabolic model of an organism or community that the file does not name: 5 reactions and 4 genes.
The model file names no subsystems; reactions are grouped by the subsystem or pathway that their identifiers have in BiGG, VMH, KEGG or MetaCyc, so a group may be only a fragment of its pathway.

reaction | equation | compartment | EC | gene rule | PMID
Deamino-NAD+:ammonia ligase (AMP-forming) | ATP + NH3 + Deamido-NAD => AMP + NAD + PPi | cytosol_0 | 6.3.1.5 | kb|g.236095.CDS.1107 | -
L-aspartate oxidase | L-Aspartate + O2 => H+ + Iminoaspartate + H2O2 | cytosol_0 | 1.4.3.16 | kb|g.236095.CDS.497 | -
quinolinate synthase | Iminoaspartate + Glycerone-phosphate => Quinolinate + H+ + 2 H2O + Phosphate | cytosol_0 | 2.5.1.72 | kb|g.236095.CDS.496 | -
Nicotinate-nucleotide:pyrophosphate phosphoribosyltransferase | Quinolinate + 2 H+ + PRPP => CO2 + Nicotinate ribonucleotide + PPi | cytosol_0 | 2.4.2.19 | kb|g.236095.CDS.498 | -
Deamido-NAD+:L-glutamine amido-ligase (AMP-forming) | ATP + H2O + Deamido-NAD + L-Glutamine => AMP + NAD + PPi + L-Glutamate | cytosol_0 | 6.3.5.1 | kb|g.236095.CDS.1107 | -

Subsystem: Nicotinate and nicotinamide metabolism